Caccovivens_sp930990975_corn_gapFilled_adapted (ParkinsonLab/Chicken_microbiome): Porphyrin and chlorophyll metabolism
Organism: an organism or community that the file does not name
15 reactions.
The model file names no subsystems; reactions are grouped by the subsystem or pathway that their identifiers have in BiGG, VMH, KEGG or MetaCyc, so a group may be only a fragment of its pathway.

1. 5-aminolevulinate hydro-lyase (adding 5-aminolevulinate and cyclizing; porphobilinogen-forming) (rxn00029_c0), EC 4.2.1.24
   2 5-Aminolevulinate → 2 H2O + H+ + Porphobilinogen  (cytosol)

2. porphobilinogen:(4-[2-carboxyethyl]-3-[carboxymethyl]pyrrol-2-yl)methyltransferase (hydrolysing) (rxn00060_c0), EC 2.5.1.61, 4.3.1.8
   H2O + 4 Porphobilinogen → 4 NH3 + Hydroxymethylbilane  (cytosol)

3. Hydroxymethylbilane hydro-lyase(cyclizing) (rxn02264_c0), EC 4.2.1.75
   Hydroxymethylbilane ⇌ H2O + UroporphyrinogenIII  (cytosol)

4. S-Adenosyl-L-methionine:uroporphyrin-III C-methyltransferase (rxn02287_c0), EC 2.1.1.107
   2 S-Adenosyl-L-methionine + UroporphyrinogenIII ⇌ H+ + 2 S-Adenosyl-homocysteine + Precorrin 2  (cytosol)

5. Uroporphyrinogen-III carboxy-lyase (rxn02288_c0), EC 4.1.1.37
   4 H+ + UroporphyrinogenIII → 4 CO2 + CoproporphyrinogenIII  (cytosol)

6. coproporphyrinogen-III:S-adenosyl-L-methionine oxidoreductase(decarboxylating) (rxn04704_c0), EC 1.3.98.3
   2 S-Adenosyl-L-methionine + CoproporphyrinogenIII → 2 L-Methionine + 2 CO2 + ProtoporphyrinogenIX + 2 5'-Deoxyadenosine  (cytosol)

7. protoheme ferro-lyase (protoporphyrin-forming) (rxn00224_c0), EC 4.99.1.1
   Fe2+ + Protoporphyrin ⇌ 2 H+ + Heme  (cytosol)

8. (S)-4-Amino-5-oxopentanoate 4,5-aminomutase (rxn01629_c0), EC 5.4.3.8
   5-Aminolevulinate ⇌ L-Glutamate1-semialdehyde  (cytosol)

9. Nicotinate-nucleotide:dimethylbenzimidazole phospho-D-ribosyltransferase (rxn02897_c0), EC 2.4.2.21
   Nicotinate ribonucleotide + Dimethylbenzimidazole ⇌ H+ + Niacin + alpha-Ribazole 5'-phosphate  (cytosol)

10. alpha-ribazole 5-phosphate phosphatase (rxn03150_c0), EC 3.1.3.73
   H2O + alpha-Ribazole 5'-phosphate → Phosphate + alpha-Ribazole  (cytosol)

11. Adenosylcobalamin 5'-phosphate synthase (rxn03538_c0), EC 2.7.8.26
   alpha-Ribazole + Adenosylcobinamide-GDP ⇌ H+ + Calomide + GMP  (cytosol)

12. ATP:cob(I)alamin Co-beta-adenosyltransferase (rxn08194_c0), EC 2.5.1.17
   ATP + Cbl ⇌ Calomide + Triphosphate  (cytosol)

13. ATP:cobinamide Cobeta-adenosyltransferase (rxn05029_c0), EC 2.5.1.17
   ATP + Cobinamide ⇌ Adenosyl cobinamide + Triphosphate  (cytosol)

14. Adenosyl cobinamide kinase (rxn03536_c0), EC 2.7.1.156
   ATP + Adenosyl cobinamide → ADP + H+ + Adenosyl cobinamide phosphate  (cytosol)

15. Adenosyl cobinamide phosphate guanyltransferase (rxn03537_c0), EC 2.7.7.62
   GTP + Adenosyl cobinamide phosphate ⇌ PPi + Adenosylcobinamide-GDP  (cytosol)